Aminobenzoate degradation in Chlamydia trachomatis IU888
Subsystem of 1260223.3 (emmamglass/PATHGENN), a genome-scale metabolic model of Chlamydia trachomatis IU888. It holds 4 reactions and 6 genes.
The model file names no subsystems; reactions are grouped by the subsystem or pathway that their identifiers have in BiGG, VMH, KEGG or MetaCyc, so a group may be only a fragment of its pathway.
The model names genes by KEGG entries, such as vei:Veis_0353. These are probably homologs, not this organism's own genes.

1. Acylamide aminohydrolase, EC 3.5.1.4
   Benzamide + H2O -> Benzoate + NH3  (cytosol)
   Genes: vei:Veis_0353 or lagg:B0E33_10030

2. 4-Hydroxybenzoate Carboxy-Lyase (Phenol-Forming), EC 4.1.1.61
   4-Hydroxybenzoate + H+ -> Phenol + CO2  (cytosol)
   Genes: ctr:CT_220 or ctr:CT_085

3. vanillin:NAD oxidoreductase, EC 1.2.1.67
   Vanillin + H2O + NAD <-> Vanillate + NADH + 2 H+  (cytosol)
   Genes: phr:C6569_00880

4. vanillate:oxygen oxidoreductase (demethylating), EC 1.14.13.82
   NADH + O2 + H+ + Vanillate -> Formaldehyde + Protocatechuate + H2O + NAD  (cytosol)
   Genes: mme:Marme_1173